One subsystem of Acaryochloris_sp__CCMEE_5410_SEED_model (sandialabs/RetSynth), a genome-scale metabolic model of Acaryochloris sp. CCMEE 5410: 9 reactions and 15 genes.
The model file names no subsystems; reactions are grouped by the subsystem or pathway that their identifiers have in BiGG, VMH, KEGG or MetaCyc, so a group may be only a fragment of its pathway.

1. L-Glutamate:ferredoxin oxidoreductase (transaminating), EC 1.4.7.1
   2 Oxidizedferredoxin + 2 L-Glutamate ⇌ 2 H+ + 2 Reducedferredoxin + 2-Oxoglutarate + L-Glutamine  (cytosol_0)
   Genes: kb|g.735.peg.3850

2. Glycerate NAD oxidoreductase, EC 1.1.1.60
   NAD + Glycerate ⇌ Tartronate semialdehyde + H+ + NADH  (cytosol_0)
   Genes: kb|g.735.peg.213

3. Glycerate NADP oxidoreductase, EC 1.1.1.60
   NADP + Glycerate ⇌ Tartronate semialdehyde + H+ + NADPH  (cytosol_0)
   Genes: kb|g.735.peg.213

4. 4-Hydroxy-2-oxoglutarate glyoxylate-lyase, EC 4.1.1.3
   4-Hydroxy-2-oxoglutarate ⇌ Pyruvate + Glyoxalate  (cytosol_0)
   Genes: kb|g.735.peg.4352 and kb|g.735.peg.4352

5. hydrogen-peroxide:hydrogen-peroxide oxidoreductase, EC 1.11.1.6
   2 H2O2 → 2 H2O + O2  (cytosol_0)
   Genes: kb|g.735.peg.2993 or kb|g.735.peg.5895 or kb|g.735.peg.5739 or kb|g.735.peg.5335

6. 2-Phosphoglycolate phosphohydrolase, EC 3.1.3.18
   H2O + 2-Phosphoglycolate → H+ + Phosphate + Glycolate  (cytosol_0)
   Genes: kb|g.735.peg.4882 or kb|g.735.peg.2049 or kb|g.735.peg.6553

7. (S)-2-Hydroxy-acid:oxygen 2-oxidoreductase, EC 1.1.3.15
   O2 + Glycolate → Glyoxalate + H2O2  (cytosol_0)
   Genes: unknown gene and kb|g.735.peg.4963

8. 10-Formyltetrahydrofolate amidohydrolase, EC 3.5.1.10
   10-Formyltetrahydrofolate + H2O → H+ + Tetrahydrofolate + Formate  (cytosol_0)
   Genes: kb|g.735.peg.1031

9. Formate:NAD+ oxidoreductase, EC 1.2.1.2
   NAD + Formate → CO2 + NADH  (cytosol_0)
   Genes: kb|g.735.peg.4820 or kb|g.735.peg.4128 or kb|g.735.peg.5552

Subsystem: Glyoxylate and dicarboxylate metabolism